A KEGG organism pathway
Organism: Vibrio cholerae O49 1154-74 (Prokaryotes > Bacteria > other Gammaproteobacteria > Vibrio)
The steps and any description are KEGG's general ones. This genome's genes are matched to them by orthology.

Reaction sequence 1 (genes listed for only part of it):
Step 1: Nitrate => Nitrite. Nitrite + Acceptor + H2O <=> Nitrate + Reduced acceptor (R00798, EC 1.7.99.-). Catalysed by nitrate reductase (cytochrome): napA (VAA049_2271); nitrate reductase (cytochrome), electron transfer subunit: VAA049_2270. Alternatively: 2 Ferrocytochrome + Nitrate <=> 2 Ferricytochrome + Nitrite + H2O (R03071, EC 1.9.6.1). Catalysed by nitrate reductase (cytochrome): napA.
Step 2: Nitrite => Ammonia. Reaction R00787 or R05712. No gene is listed for this step.

Further reactions:
* Ammonia => L-Glutamine. ATP + L-Glutamate + Ammonia <=> ADP + Orthophosphate + L-Glutamine (R00253, EC 6.3.1.2). Catalysed by glutamine synthetase: glnA (VAA049_154).
* L-Glutamate <=> Ammonia. L-Glutamate + NAD+ + H2O <=> 2-Oxoglutarate + Ammonia + NADH + H+ (R00243, EC 1.4.1.2). Catalysed by glutamate dehydrogenase: VAA049_1303.
* L-Glutamate <=> Ammonia. L-Glutamate + NADP+ + H2O <=> 2-Oxoglutarate + Ammonia + NADPH + H+ (R00248, EC 1.4.1.13). Catalysed by glutamate synthase (NADPH) large chain: VAA049_515, VAA049_517; glutamate synthase (NADPH) small chain: VAA049_514, gltD (VAA049_516).
* L-Glutamine => L-Glutamate. 2 L-Glutamate + NADP+ <=> L-Glutamine + 2-Oxoglutarate + NADPH + H+ (R00114, EC 1.4.1.13). Catalysed by glutamate synthase (NADPH) large chain: VAA049_515, VAA049_517; glutamate synthase (NADPH) small chain: VAA049_514, gltD.
* CO2 => HCO3-. HCO3- + H+ <=> CO2 + H2O (R10092, EC 4.2.1.1). Catalysed by carbonic anhydrase: VAA049_3105; carbonic anhydrase: VAA049_1653.

The pathway described above: Nitrogen metabolism - Vibrio cholerae O49 1154-74
KEGG pathway vcx00910
Class: Metabolism > Energy metabolism

The biological process of the nitrogen cycle is a complex interplay among different microorganisms catalyzing different reactions, where nitrogen is found in various oxidation states ranging from +5 in nitrate to -3 in ammonia. The core nitrogen cycle involves four reduction pathways and two oxidation pathways. Nitrogen fixation is the process of reducing atmospheric molecular nitrogen to ammonia, a biologically useful reduced form incorporated into amino acids and other vital compounds. The ability of fixing atmospheric nitrogen by the nitrogenase enzyme complex is present in restricted prokaryotes (diazotrophs). The other reduction pathways are assimilatory nitrate reduction and dissimilatory nitrate reduction both for conversion to ammonia, and denitrification. Denitrification is a respiration in which nitrate or nitrite is reduced as a terminal electron acceptor under low oxygen or anoxic conditions, producing gaseous nitrogen compounds (N2, NO and N2O) to the atmosphere. The two oxidation pathways are nitrification and anaerobic ammonium oxidation (anammox). Nitrification is the oxidation of ammonia (NH3) with oxygen into nitrite followed by the oxidation of nitrite into nitrate. The first step is performed by ammonia-oxidizing microorganisms (e.g., Nitrosomonas and Nitrosococcus) and the second step by nitrite-oxidizing microorganisms (e.g., Nitrobacter). Anammox is a biochemical process of oxidizing ammonium (NH4+) into dinitrogen gas (N2) using nitrite as an electron acceptor. It occurs in the anammoxosome, a membrane bound compartment inside the cytoplasm, of anammox bacteria (e.g., Planctomycetes).
